One subsystem of AGORA2 Streptococcus pneumoniae GA13338, a genome-scale metabolic model of Streptococcus pneumoniae GA13338, version 2.01: 3 reactions.

1. beta-glucuronidase, hyaluronan degradation, EC 3.2.1.31
   H2O + hyaluronan → D-glucuronate + hyaluronan degradation product 1  (extracellular space)

2. beta-N-acetylhexosaminidase, hyaluronan degradation, EC 3.2.1.52
   H2O + hyaluronan degradation product 1 → N-acetyl-D-glucosamine + hyaluronan biosynthesis, precursor 1  (extracellular space)

3. beta-glucuronidase, hyaluronan degradation, EC 3.2.1.31
   2 H2O + hyaluronan biosynthesis, precursor 1 → N-acetyl-D-glucosamine + D-glucuronate  (extracellular space)

Subsystem: Hyaluronan metabolism